UDP-N-acetyl-D-glucosamine biosynthesis I in an organism or community that the file does not name
Subsystem of miBC2022_Pumilibacter_muris_CLA_AA_M08-draft (thh32/MiMiC2), a genome-scale metabolic model of an organism or community that the file does not name. It holds 7 reactions and 3 genes.

reaction | equation | compartment | EC | gene rule | PMID
rxn00558_c0: D-glucose-6-phosphate aldose-ketose-isomerase | D-glucose-6-phosphate ⇌ D-fructose-6-phosphate | cytosol | 5.3.1.9 | NODE_1_length_542186_cov_348.989008_220667_221995 | -
rxn00555_c0: L-glutamine:D-fructose-6-phosphate isomerase (deaminating) | L-Glutamine + D-fructose-6-phosphate ⇌ L-Glutamate + D-Glucosamine phosphate | cytosol | 2.6.1.16, 5.3.1.19 | NODE_12_length_27404_cov_357.695649_7661_5850 | -
rxn15064_c0: L-glutamine:D-fructose-6-phosphate isomerase (deaminating) | L-Glutamine + 6-O-phosphonato-beta-D-fructofuranose ⇌ L-Glutamate + D-Glucosamine phosphate | cytosol | 2.6.1.16, 5.3.1.19 | NODE_12_length_27404_cov_357.695649_7661_5850 | -
rxn01485_c0: D-Glucosamine 1-phosphate 1,6-phosphomutase | D-Glucosamine1-phosphate ⇌ D-Glucosamine phosphate | cytosol | 5.4.2.10 | NODE_1_length_542186_cov_348.989008_193209_194579 | -
rxn02380_c0: beta-D-Glucose 6-phosphate ketol-isomerase | beta-D-Glucose 6-phosphate ⇌ D-fructose-6-phosphate | cytosol | 5.3.1.9 | NODE_1_length_542186_cov_348.989008_220667_221995 | -
rxn01977_c0: alpha-D-Glucose 6-phosphate ketol-isomerase | D-glucose-6-phosphate ⇌ beta-D-Glucose 6-phosphate | cytosol | 5.3.1.9 | NODE_1_length_542186_cov_348.989008_220667_221995 | -
rxn15364_c0: alpha-D-Glucose 6-phosphate ketol-isomerase | 6-O-phosphonato-alpha-D-glucopyranose ⇌ 6-O-phosphonato-beta-D-fructofuranose | cytosol | 5.3.1.9 | NODE_1_length_542186_cov_348.989008_220667_221995 | -